IAI1 (PaulineGHG/aucomana): dTDP-4-O-demethyl-beta-L-noviose biosynthesis
Organism: an organism or community that the file does not name
3 reactions and 4 genes.

1. glucose-1-phosphate thymidylyltransferase
   dTTP + H+ + α-D-glucopyranose 1-phosphate -> dTDP-α-D-glucose + diphosphate  (cytosol)
   Genes: (ECIAI1_3976) or (ECIAI1_0361)

2. dTDP-glucose 4,6-dehydratase
   dTDP-α-D-glucose -> H2O + dTDP-4-dehydro-6-deoxy-α-D-glucopyranose  (cytosol)
   Genes: ECIAI1_3975

3. dTDP-4-dehydro-6-deoxy-D-glucose 3,5-epimerase
   dTDP-4-dehydro-6-deoxy-α-D-glucopyranose -> dTDP-4-dehydro-β-L-rhamnose  (cytosol)
   Genes: ECIAI1_2120